One subsystem of 698957.3 (emmamglass/bacterialvaginosis_interactions), a genome-scale metabolic model of Gardnerella vaginalis 1500E: 4 reactions and 3 genes.
The model file names no subsystems; reactions are grouped by the subsystem or pathway that their identifiers have in BiGG, VMH, KEGG or MetaCyc, so a group may be only a fragment of its pathway.
Identifiers like gva:HMPREF0424_0288 are KEGG genes, often of other species, which seem to stand in for this genome's matching genes.

1. ATP:riboflavin 5'-phosphotransferase, EC 2.7.1.26
   Riboflavin + ATP <-> FMN + ADP  (cytosol)
   Genes: gva:HMPREF0424_0288 or sbr:SY1_23010

2. ATP:FMN adenylyltransferase, EC 2.7.7.2
   ATP + FMN -> FAD + PPi  (cytosol)
   Genes: gva:HMPREF0424_0288 or sbr:SY1_23010

3. 5-amino-6-(5-phosphoribitylamino)uracil phosphatase, EC 3.1.3.-, 3.1.3.104
   5-Amino-6--5-phosphoribitylaminouracil + H2O -> 4--1-D-Ribitylamino-5-aminouracil + Phosphate  (cytosol)
   Genes: ccb:Clocel_2409

4. FAD nucleotidohydrolase, EC 3.6.1.18, 3.6.1.9
   FAD + H2O -> FMN + AMP + 2 H+  (cytosol)

Subsystem: Riboflavin metabolism